bin24.mdl (vicru93/Community-scale-metabolic-modelling-in-AD): Ubiquinone and other terpenoid-quinone biosynthesis
Organism: an organism or community that the file does not name
16 reactions and 15 genes.
The model file names no subsystems; reactions are grouped by the subsystem or pathway that their identifiers have in BiGG, VMH, KEGG or MetaCyc, so a group may be only a fragment of its pathway.

1. rxn03397_c0, EC 2.1.1.201
   S-Adenosyl-L-methionine + 2-Octaprenyl-6-methoxy-1,4-benzoquinone -> S-Adenosyl-homocysteine + H+ + 2-Octaprenyl-3-methyl-6-methoxy-1,4-benzoquinone  (cytosol)
   Genes: Veillonellaceae_bacterium.CDS.1224_mRNA and Veillonellaceae_bacterium.CDS.1224

2. L-Tyrosine:2-oxoglutarate aminotransferase (rxn00527_c0), EC 2.6.1.5, 2.6.1.1, 2.6.1.9, 2.6.1.57
   2-Oxoglutarate + L-Tyrosine <-> L-Glutamate + p-hydroxyphenylpyruvate  (cytosol)
   Genes: Veillonellaceae_bacterium.CDS.2327 or Veillonellaceae_bacterium.CDS.2327

3. chorismate hydro-lyase (3-[(1-carboxyvinyl)oxy]benzoate-forming) (rxn40410_c0), EC 4.2.1.151
   Chorismate -> H2O + 3-[(1-Carboxyethenyl)oxy]benzoic acid  (cytosol)
   Genes: Veillonellaceae_bacterium.CDS.2211_mRNA and Veillonellaceae_bacterium.CDS.2211

4. S-adenosyl-L-methionine:3-[(1-carboxyvinyl)-oxy]benzoate adenosyltransferase (bicarbonate-hydrolysing, 6-amino-6-deoxyfutalosine-forming) (rxn40411_c0), EC 2.5.1.120
   H2O + S-Adenosyl-L-methionine + 3-[(1-Carboxyethenyl)oxy]benzoic acid -> L-Methionine + H+ + H2CO3 + 3-{3-[(2R,3S,4R,5R)-5-(6-amino-9H-purin-9-yl)-3,4-dihydroxytetrahydrofuran-2-yl]propanoyl}benzoate  (cytosol)
   Genes: Veillonellaceae_bacterium.CDS.2212_mRNA and Veillonellaceae_bacterium.CDS.1223_mRNA and Veillonellaceae_bacterium.CDS.2212 and Veillonellaceae_bacterium.CDS.1223

5. dehypoxanthine futalosine:S-adenosyl-L-methionine oxidoreductase (cyclizing) (rxn39912_c0), EC 1.21.98.1, 1.21.99.2
   S-Adenosyl-L-methionine + Dehypoxanthine futalosine -> L-Methionine + H+ + 5'-Deoxyadenosine + Cyclic de-hypoxanthine futalosine  (cytosol)
   Genes: Veillonellaceae_bacterium.CDS.2172_mRNA and Veillonellaceae_bacterium.CDS.2172

6. chorismate pyruvate-lyase (4-hydroxybenzoate-forming) (rxn00966_c0), EC 4.1.3.40
   Chorismate -> 4-Hydroxybenzoate + Pyruvate  (cytosol)

7. all-trans-octaprenyl-diphosphate:4-hydroxybenzoate 3-octaprenyltransferase (rxn03893_c0), EC 2.5.1.-, 2.5.1.39
   4-Hydroxybenzoate + Farnesylfarnesylgeraniol -> PPi + H+ + 3-Octaprenyl-4-hydroxybenzoate  (cytosol)

8. 3-octaprenyl-4-hydroxybenzoate carboxy-lyase (rxn03393_c0), EC 4.1.1.-
   H+ + 3-Octaprenyl-4-hydroxybenzoate -> CO2 + 2-Octaprenylphenol  (cytosol)
   Genes: Veillonellaceae_bacterium.CDS.71_mRNA and Veillonellaceae_bacterium.CDS.71

9. rxn03394 (rxn03394_c0), EC 1.14.13.-
   NADPH + O2 + H+ + 2-Octaprenylphenol -> H2O + NADP + 2-Octaprenyl-6-hydroxyphenol  (cytosol)
   Genes: Veillonellaceae_bacterium.CDS.168 and Veillonellaceae_bacterium.CDS.168_mRNA

10. S-adenosyl-L-methionine:3-(all-trans-octaprenyl)benzene-1,2-diol 2-O-methyltransferase (rxn03395_c0), EC 2.1.1.222
   S-Adenosyl-L-methionine + 2-Octaprenyl-6-hydroxyphenol -> S-Adenosyl-homocysteine + H+ + 2-Octaprenyl-6-methoxyphenol  (cytosol)

11. Chorismate hydroxymutase (rxn01258_c0), EC 5.4.99.6, 5.4.4.2
   Chorismate -> Isochorismate  (cytosol)

12. 2-succinyl-5-enolpyruvyl-6-hydroxy-3-cyclohexene-1-carboxylate synthase (rxn11702_c0), EC 2.2.1.9
   Isochorismate + 2-Oxoglutarate + H+ -> CO2 + 2-Succinyl-5-enolpyruvyl-6-hydroxy-3-cyclohexene-1-carboxylate  (cytosol)

13. 2-succinyl-6-hydroxy-2,4-cyclohexadiene-1-carboxylate synthase (rxn11703_c0), EC 4.2.99.20
   2-Succinyl-5-enolpyruvyl-6-hydroxy-3-cyclohexene-1-carboxylate -> SHCHC + Pyruvate  (cytosol)

14. (1R,6R)-6-hydroxy-2-succinylcyclohexa-2,4-diene-1-carboxylate hydrolyase (2-succinylbenzoate-forming) (rxn02832_c0), EC 4.2.1.113
   SHCHC -> H2O + Succinylbenzoate  (cytosol)

15. O-Succinylbenzoate:CoA ligase (AMP-forming) (rxn02831_c0), EC 6.2.1.26
   Succinylbenzoate + ATP + CoA -> PPi + AMP + H+ + Succinylbenzoyl-CoA  (cytosol)

16. O-Succinylbenzoyl-CoA 1,4-dihydroxy-2-naphthoate-lyase (rxn02898_c0), EC 4.1.3.36
   Succinylbenzoyl-CoA -> CoA + 1-4-Dihydroxy-2-naphthoate  (cytosol)

Genes: Veillonellaceae_bacterium.CDS.1224_mRNA, Veillonellaceae_bacterium.CDS.1224, Veillonellaceae_bacterium.CDS.2327, Veillonellaceae_bacterium.CDS.71_mRNA, Veillonellaceae_bacterium.CDS.71, Veillonellaceae_bacterium.CDS.168, Veillonellaceae_bacterium.CDS.168_mRNA, Veillonellaceae_bacterium.CDS.2211_mRNA, Veillonellaceae_bacterium.CDS.2211, Veillonellaceae_bacterium.CDS.2172_mRNA, Veillonellaceae_bacterium.CDS.2172, Veillonellaceae_bacterium.CDS.2212_mRNA, Veillonellaceae_bacterium.CDS.1223_mRNA, Veillonellaceae_bacterium.CDS.2212, Veillonellaceae_bacterium.CDS.1223